A KEGG organism pathway
Organism: Escherichia coli APEC O78 (APEC) (Prokaryotes > Bacteria > Enterobacteria > Escherichia)
Projected from a reference pathway through KEGG orthologs, so not all of it need apply to this organism.

Reactions
  3-[(3aS,4S,5R,7aS)-5-Hydroxy-7a-methyl-1-oxooctahydro-1H-inden-4-yl]-3-oxopropanoyl-CoA => Acetyl-CoA + (3aS,4S,5R,7aS)-5-Hydroxy-7a-methyl-1-oxooctahydro-1H-indene-4-carboxyl-CoA. 3-[(3aS,4S,5R,7aS)-5-Hydroxy-7a-methyl-1-oxooctahydro-1H-inden-4-yl]-3-oxopropanoyl-CoA + CoA <=> (3aS,4S,5R,7aS)-5-Hydroxy-7a-methyl-1-oxooctahydro-1H-indene-4-carboxyl-CoA + Acetyl-CoA (R13479, EC 2.3.1.16). Catalysed by acetyl-CoA acyltransferase: fadI (APECO78_15525), fadA (APECO78_23045).
  9-Carboxy-6-methyl-3,7-dioxononanoyl-CoA => Acetyl-CoA + 7-Carboxy-4-methyl-5-oxoheptanoyl-CoA. 9-Carboxy-6-methyl-3,7-dioxononanoyl-CoA + CoA <=> 7-Carboxy-4-methyl-5-oxoheptanoyl-CoA + Acetyl-CoA (R13483, EC 2.3.1.16). Catalysed by acetyl-CoA acyltransferase: fadI, fadA.
  3,24-Dioxocholest-4-en-26-oyl-CoA => Propanoyl-CoA + 3-Oxochol-4-en-24-oyl-CoA. 3,24-Dioxocholest-4-en-26-oyl-CoA + CoA <=> 3-Oxochol-4-en-24-oyl-CoA + Propanoyl-CoA (R13467, EC 2.3.1.16). Catalysed by acetyl-CoA acyltransferase: fadI, fadA.
  3,22-Dioxochol-4-en-24-oyl-CoA => Acetyl-CoA + 3-Oxopregnene-20-carboxyl-CoA. 3,22-Dioxochol-4-en-24-oyl-CoA + CoA <=> 3-Oxopregnene-20-carboxyl-CoA + Acetyl-CoA (R13471, EC 2.3.1.16). Catalysed by acetyl-CoA acyltransferase: fadI, fadA.

This pathway is Steroid degradation - Escherichia coli APEC O78 (APEC).
KEGG pathway ecoa00984
Class: Metabolism > Xenobiotics biodegradation and metabolism
